One subsystem of Path2Models BMID000000142693, a genome-scale metabolic model of Staphylococcus aureus subsp. aureus LGA251: 6 reactions and 9 genes.
The model assigns no subsystems; reactions are grouped by the KEGG pathway of their KEGG reaction, so a group may be only a fragment of its pathway. Arrows are two-way because the pipeline did not curate directions.

reaction | equation | compartment | EC | gene rule | PMID
R03898 | H2O + citraconate(2-) <-> D-erythro-3-methylmalate(2-) | intracellular | 4.2.1.35 | SARLGA251_18620 or SARLGA251_18630 | -
(2R,3S)-3-methylmalate:NAD+ oxidoreductase | NADH(2-) + CO(2) + 2-oxobutanoate <-> D-erythro-3-methylmalate(2-) + NAD(+) | intracellular | 1.1.1.85, 1.1.1.n5 | SARLGA251_18610 | -
(R)-2-Methylmalate hydro-lyase | H2O + citraconate(2-) <-> D-citramalate(2-) | intracellular | 4.2.1.35 | SARLGA251_18620 or SARLGA251_18630 | -
pyruvate:pyruvate acetaldehydetransferase (decarboxylating) | H(+) + 2 pyruvate <-> CO(2) + 2-acetyllactate | intracellular | 2.2.1.6, 4.1.3.18 | SARLGA251_18570 or SARLGA251_20010 | -
2-Acetolactate carboxy-lyase | H(+) + 2-acetyllactate <-> CO(2) + (R)-acetoin | intracellular | 4.1.1.5 | SARLGA251_20000 or SARLGA251_23740 | -
Itaconate:CoA ligase (ADP-forming) | CoA + itaconate(2-) + ATP <-> itaconyl-CoA(5-) + ADP + phosphate | intracellular | 6.2.1.5 | SARLGA251_11560 or SARLGA251_11570 | -

Genes: SARLGA251_18620, SARLGA251_18630, SARLGA251_18610, SARLGA251_18570, SARLGA251_20010, SARLGA251_20000, SARLGA251_23740, SARLGA251_11560, SARLGA251_11570

Subsystem: C5-Branched dibasic acid metabolism